Reactions with no subsystem in Chlamydia pneumoniae J138
Subsystem of 138677.3 (emmamglass/PATHGENN), a genome-scale metabolic model of Chlamydia pneumoniae J138. It holds 77 reactions and 36 genes.
Gene identifiers with a prefix, such as cpn:CPn0548, appear to be sequence matches in KEGG and can belong to other species.

1. Hydrogen Sulfide Nadp Oxidoreductase (rxn31408_c)
   H2S + 3 H2O + NADP <=> Sulfite + NADPH + 5 H+  (cytosol)
   Genes: cpn:CPn0548 or rpc:RPC_0660

2. N-Acetylmuramoyl-Ala amidohydrolase (rxn02875_c), EC 3.5.1.28
   N-Acetylmuramoyl-Ala + H2O <=> N-Acetyl-D-muramoate + L-Alanine  (cytosol)
   Genes: bcoh:BC6307_11290 or bcy:Bcer98_3768 or thet:F1847_00260 or gtk:GT3570_06365 or cpj:amiA or anm:GFC28_3580

3. Protein biosynthesis (protein_rxn)
   0.05 L-Histidine + 0.5 L-Threonine + 0.5 L-Alanine + 0.25 L-Arginine + 0.5 L-Asparagine + 0.5 L-Aspartate + 0.05 L-Cysteine + 0.25 L-Glutamine + 0.5 L-Glutamate + 0.5 Glycine + 0.5 L-Isoleucine + 0.5 L-Leucine + 0.5 L-Lysine + 0.25 L-Methionine + 0.5 L-Phenylalanine + 0.25 L-Proline + 0.5 L-Serine + 0.05 L-Tryptophan + 0.25 L-Tyrosine + 0.5 L-Valine + H2O + 20 ATP => Protein biosynthesis + 20 ADP + 20 Phosphate  (cytosol)

4. Biomass Reaction (biomass_GmNeg)
   0.4 Protein biosynthesis + 0.15 RNA transcription + 0.05 DNA replication + 0.05 Lipid + 0.2 Cofactor Pool + 20 H2O + 20 ATP => Biomass + 20 ADP + 20 Phosphate  (cytosol)

5. CTP:tRNA cytidylyltransferase (rxn16221_c), EC 2.7.7.72
   tRNA with a 3' cytidine + CTP <=> tRNA with a 3' CC + PPi + H+  (cytosol)
   Genes: mkc:kam1_162

6. ATP:tRNA adenylyltransferase (rxn16223_c), EC 2.7.7.72
   tRNA with a 3' CC + ATP <=> tRNA with a 3' CCA end + PPi + H+  (cytosol)
   Genes: mkc:kam1_162

7. 3'(2'),5'-BISPHOSPHATE-NUCLEOTIDASE-RXN (rxn32810_c), EC 3.1.3.7
   Adenosine 3-5-bisphosphate + H2O => Phosphate + AMP  (cytosol)
   Genes: cpj:cysQ or dal:Dalk_2742 or kst:KSMBR1_2007

8. ATP:adenylylsulfate 3'-phosphotransferase (rxn03372_c), EC 2.7.1.25
   Adenylylselenate + ATP <=> 3'-Phosphoadenylylselenate + ADP + H+  (cytosol)
   Genes: nio:NITINOP_1277 or fer:FNB15_04195 or gox:GOX0926

9. ATP:N-acetyl-D-glucosamine 1-phosphotransferase (rxn15882_c), EC 2.7.1.162
   ATP + N-Acetyl-beta-D-glucosamine <=> 2-acetamido-2-deoxy-1-O-phosphonato-alpha-D-glucopyranose + ADP + H+  (cytosol)
   Genes: aua:M673_00105

10. Glucose 6-Phosphate Dehydrogenase (G6P-A) (rxn35355_c), EC 1.1.1.49
   NADP + 6-O-phosphonato-alpha-D-glucopyranose <=> NADPH + H+ + 6-phospho-D-glucono-1-5-lactone  (cytosol)
   Genes: cpn:CPn0238

11. Pled (rxn26310_c), EC 2.7.7.65
   2 GTP <=> cdiGMP + 2 PPi + 2 H+  (cytosol)
   Genes: pcay:FRD00_14370

12. tRNA containing 5-carboxymethylaminomethyl-2-thiouridine:oxygenoxidoreductase (rxn13976_c), EC 1.5.3.-
   tRNA containing cnm5s2U + H2O + O2 <=> H2O2 + Glyoxalate + tRNA containing 5-aminomethyl-2-thiouridine  (cytosol)
   Genes: rmg:Rhom172_0772

13. Pyruvate decarboxylase (rxn38911_c), EC 4.1.1.1
   Glyoxalate + H+ <=> CO2 + Formaldehyde  (cytosol)

14. S-adenosyl-L-methionine:tRNA 5-methylaminomethyl-2-thiouridinemethyltransferase (rxn14216_c), EC 2.1.1.61
   tRNA containing 5-aminomethyl-2-thiouridine + S-Adenosyl-L-methionine <=> tRNA containing 5-methylaminomethyl-2-thiouridylate + S-Adenosyl-homocysteine + H+  (cytosol)
   Genes: rmg:Rhom172_0772

15. Aconitate Hydratase, Glyoxysome (rxn35518_c), EC 4.2.1.3
   Citrate <=> Isocitrate  (cytosol)
   Genes: hyf:DTO96_101282

16. Monocarboxylic acid amide amidohydrolase (rxn06522_c), EC 3.5.1.4
   Monocarboxylic acid amide + H2O <=> NH3 + Carboxylic acid  (cytosol)
   Genes: lagg:B0E33_10030

17. UDP-N-acetyl-D-glucosamine:protein-O-beta-N-acetyl-D-glucosaminyl transferase (rxn16520_c), EC 2.4.1.255
   [Protein]-L-serine + UDP-N-acetylglucosamine <=> [Protein]-3-O-(N-acetyl-D-glucosaminyl)-L-serine + UDP  (cytosol)
   Genes: aba:Acid345_4728

18. L-Phenylalanine,Tetrahydrobiopterin:Oxygen Oxidoreductase(4-Hydroxylating) (rxn04989_c), EC 1.14.16.1
   O2 + L-Phenylalanine + Tetrahydrobiopterin => 4a-Hydroxytetrahydrobiopterin + L-Tyrosine  (cytosol)
   Genes: ccz:CCALI_01261

19. [enzyme]-S-sulfanylcysteine:tRNA-uridine sulfurtransferase(ATP-hydrolysing) (rxn14132_c), EC 2.8.1.4
   tRNA uridine + C15812 + ATP <=> tRNA containing s2U + C15811 + PPi + AMP  (cytosol)
   Genes: cpn:CPn0438

20. Dihydrolipoamide Dehydrogenase (rxn38078_c), EC 1.8.1.4
   Dihydrolipoamide + NAD <=> NADH + H+ + Lipoamide  (cytosol)
   Genes: cpn:CPn0833

21. 3-Methyl-2-Oxobutanoate:Lipoamide Oxidoreductase(Decarboxylating And Acceptor-2-Methylpropanoylating) (rxn30541_c), EC 1.2.4.4
   3-Methyl-2-oxobutanoate + Lipoamide + H+ => S-(2-Methylpropionyl)-dihydrolipoamide + CO2  (cytosol)
   Genes: sta:STHERM_c19760 or cpn:CPn0033

22. 2-oxoisovalerate dehydrogenase, putative / 3-methyl-2-oxobutanoate dehydrogenase, putative / branched-chain alpha-keto acid dehydrogenase E1 alpha subunit, putative (rxn31250_c), EC 1.2.4.4
   2-Oxo-3-methylvalerate + H+ + Lipoamide <=> S-(2-Methylbutanoyl)-dihydrolipoamide + CO2  (cytosol)
   Genes: sta:STHERM_c19760 or cpn:CPn0033

23. PYRUVATEDECARB-RXN (rxn38276_c), EC 1.2.4.1
   Pyruvate + H+ + Lipoamide => S-Acetyldihydrolipoamide + CO2  (cytosol)
   Genes: cpn:CPn0305 or cpn:CPn0304

24. tRNA-guanine:queuine tRNA-ribosyltransferase (rxn06485_c), EC 2.4.2.29
   Base Q + tRNA guanine <=> tRNA queuine + Guanine  (cytosol)
   Genes: cpn:CPn0219

25. 4-(phosphonooxy)threonine:NAD oxidoreductase (rxn11663_c), EC 1.1.1.262
   NAD + 4-(Phosphonooxy)-threonine => NADH + CO2 + 3-Amino-2-oxopropyl phosphate  (cytosol)
   Genes: rhj:HZY79_12550

26. 1.3.1.10-RXN (rxn37889_c), EC 1.3.1.104, 1.3.1.39
   Acyl-[acyl-carrier protein] + NADP <=> trans-2,3-Dehydroacyl-[acyl-carrier protein] + NADPH + H+  (cytosol)
   Genes: cpn:CPn0406

27. Protein N6 Octanoyl Lysine Sulfur Sulfurtransferase (rxn31528_c)
   2 S + S-Adenosyl-L-methionine + Protein N6-(octanoyl)lysine <=> L-Methionine + H+ + 5'-Deoxyadenosine + Protein N6-(lipoyl)lysine  (cytosol)
   Genes: cpn:CPn0832

28. Palmitoyl-CoA desaturase (n-C16:0CoA -> n-C16:1CoA) (rxn09459_c)
   Palmitoyl-CoA + NADPH + O2 + 2 H+ <=> Hexadecenoyl-CoA + 2 H2O + NADP  (cytosol)

29. Fatty acid oxidation (double bond on even num. carbon), peroxisomal (rxn09470_c)
   7 H2O + 7 NAD + NADPH + 7 O2 + 7 CoA + Hexadecenoyl-CoA <=> 7 NADH + NADP + 8 Acetyl-CoA + 7 H2O2 + 7 H+  (cytosol)

30. Acetyl-Coa Carboxylase (Biotin-Dependent) (rxn34705_c), EC 6.4.1.2
   Carboxybiotin-carboxyl-carrier protein + Acetyl-CoA <=> Holo-[carboxylase] + Malonyl-CoA  (cytosol)
   Genes: cpn:CPn0414 or cpn:CPn0058

31. b-ketoacyl synthetase (n-C18:1) (rxn10030_c)
   15 NADPH + Acetyl-CoA + 22 H+ + 8 Malonyl-CoA <=> 7 H2O + 15 NADP + 9 CoA + 8 CO2 + octadecenoate  (cytosol)

32. fatty-acid--CoA ligase (octadecenoate) (rxn09448_c)
   octadecenoate + ATP + CoA <=> PPi + AMP + Octadecenoyl-CoA  (cytosol)

33. Fatty acid oxidation (double bond on even num. carbon), peroxisomal (rxn09468_c)
   Octadecenoyl-CoA + 8 H2O + 8 NAD + NADPH + 8 O2 + 8 CoA <=> 8 NADH + NADP + 9 Acetyl-CoA + 8 H2O2 + 8 H+  (cytosol)

34. fatty acid oxidation (double bonds on even num. carbon), peroxisomal (rxn09472_c)
   Tetradecenoyl-CoA + 6 H2O + 6 NAD + NADPH + 6 O2 + 6 CoA <=> 6 NADH + NADP + 7 Acetyl-CoA + 6 H2O2 + 6 H+  (cytosol)

35. Cofactor Pool (cofactor_rxn)
   0.005 Pyridoxol + 0.005 Nicotinamide + 0.005 K+ + 0.005 BIOT + 0.005 PAN + 0.005 Folate + 0.005 ABEE + 0.005 Riboflavin + 0.005 Thiamin + 0.005 Co2+ + 0.005 Mn2+ + 0.005 Mg + 0.005 Na+ + 0.005 Ca2+ + 0.005 Fe2+ + 0.005 Cl- + 0.005 Acetyl-CoA + 0.0005 CoA + 0.0005 FAD + 0.005 NAD + 0.005 NADH + 0.005 NADP + 0.005 NADPH + 0.005 ATP + 0.005 ADP + 0.5 Phosphate + 0.005 PPi + 0.005 GTP + 0.005 GDP => Cofactor Pool  (cytosol)

36. Fatty acid oxidation (octadecenoate) (rxn10643_c)
   8 H2O + ATP + 8 NAD + 9 CoA + 7 FAD + octadecenoate <=> 8 NADH + PPi + AMP + 9 Acetyl-CoA + 9 H+ + 7 FADH2  (cytosol)

37. stearoyl-CoA desaturase (n-C18:0CoA -> n-C18:1CoA) (rxn09458_c)
   NADPH + O2 + 2 H+ + strcoa <=> 2 H2O + NADP + Octadecenoyl-CoA  (cytosol)

38. biotin carboxylase (rxn34708_c), EC 6.3.4.14
   ATP + H2CO3 + Holo-[carboxylase] <=> ADP + Phosphate + H+ + Carboxybiotin-carboxyl-carrier protein  (cytosol)
   Genes: cpa:CP_0586

39. rxn40643_c, EC 1.14.14.47
   3 Reduced-flavodoxins + 4 O2 + 2 L-Arginine + 4 H+ <=> 2 Citrulline + 2 NO + 3 Oxidized-flavodoxins + 4 H2O  (cytosol)

40. Nitric Oxide,Nad(P)H:Oxygen Oxidoreductase (rxn20769_c), EC 1.14.12.17
   NADH-P-OR-NOP + 2 O2 + 2 NO <=> NAD(P)+ + H+ + 2 Nitrate  (cytosol)

41. Nitrite:Nitrite Oxidoreductase (rxn16597_c), EC 1.7.6.1
   3 Nitrite <=> H2O + H+ + Nitrate + 2 NO  (cytosol)

42. 4-Aminobenzoate Hydroxylase (rxn18920_c), EC 1.14.13.27
   O2 + 2 H+ + ABEE + NADH-P-OR-NOP <=> p-Aminophenol + H2O + CO2 + NAD(P)+  (cytosol)

43. Methenyltetrahydrofolate cyclohydrolase (rxn34053_c), EC 3.5.4.9
   5-Methyltetrahydrofolate + H2O => 4 H+ + 10-Formyltetrahydrofolate  (cytosol)

44. stearoyl-1-acylglycerol-3-phosphate O-acyltransferase (rxn10213_c), EC 2.3.1.51
   H+ + strcoa + 1-octadecanoyl-sn-glycerol 3-phosphate <=> CoA + 1,2-dioctadecanoyl-sn-glycerol 3-phosphate  (cytosol)

45. cardiolipin hydrolase (periplasm, n-C18:0) (rxn08224_c)
   cardiolipin tetraoctadecanoyl + H2O <=> 1,2-dioctadecanoyl-sn-glycerol 3-phosphate + Phosphatidylglycerol dioctadecanoyl  (cytosol)

46. Lipid composition (lipid_rxn)
   0.005 Phosphatidylglycerophosphate ditetradecanoyl + 0.005 Diglucosyl-1,2 dipalmitoylglycerol + 0.005 Diglucosyl-1,2 dimyristoylglycerol + 0.005 Monoglucosyl-1,2 dipalmitoylglycerol + 0.005 Monoglucosyl-1,2 dimyristoylglycerol + 0.005 Phosphatidylglycerophosphate dihexadecanoyl + 0.005 Phosphatidylglycerol dioctadecanoyl => Lipid  (cytosol)

47. cardiolipin synthase (periplasmic, n-C18:0) (rxn08231_c)
   2 Phosphatidylglycerol dioctadecanoyl <=> Glycerol + cardiolipin tetraoctadecanoyl  (cytosol)

48. Diphosphate:Glycerol 1-Phosphotransferase (rxn17678_c), EC 2.7.1.79
   PPi + Glycerol <=> Phosphate + H+ + Glycerol-3-phosphate  (cytosol)

49. Phosphatidylglycerol synthase (n-C16:0) (rxn09111_c), EC 2.7.8.5
   CDP-1,2-dihexadecanoylglycerol + Glycerol-3-phosphate <=> Phosphatidylglycerophosphate dihexadecanoyl + CMP  (cytosol)

50. Glycerol-3-Phosphate: Acyl-Coa Acyltransferase (16:0) (rxn10202_c), EC 2.3.1.15
   H+ + Glycerol-3-phosphate + Palmitoyl-CoA <=> 1-hexadecanoyl-sn-glycerol 3-phosphate + CoA  (cytosol)

51. palmitoyl-1-acylglycerol-3-phosphate O-acyltransferase (rxn10211_c), EC 2.3.1.51
   Palmitoyl-CoA + 1-hexadecanoyl-sn-glycerol 3-phosphate <=> CoA + 1,2-dihexadecanoyl-sn-glycerol 3-phosphate  (cytosol)

52. diacylglycerol kinase (n-C16:0) (rxn34879_c), EC 2.7.1.107
   1,2-Diacyl-sn-glycerol dihexadecanoyl + ATP <=> 1,2-dihexadecanoyl-sn-glycerol 3-phosphate + ADP  (cytosol)

53. CDP-Diacylglycerol pyrophostatase (n-C16:0) (rxn08202_c), EC 3.6.1.26
   CDP-1,2-dihexadecanoylglycerol + H2O <=> CMP + H+ + 1,2-dihexadecanoyl-sn-glycerol 3-phosphate  (cytosol)

54. Phosphatidylglycerol synthase (n-C14:0) (rxn09109_c), EC 2.7.8.5
   CDP-1,2-ditetradecanoylglycerol + Glycerol-3-phosphate <=> CMP + Phosphatidylglycerophosphate ditetradecanoyl  (cytosol)

55. myristoyl-glycerol-3-phosphate O-acyltransferase (rxn10203_c), EC 2.3.1.15
   Myristoyl-CoA + Glycerol-3-phosphate <=> 1-tetradecanoyl-sn-glycerol 3-phosphate + CoA  (cytosol)

56. myristoyl-1-acylglycerol-3-phosphate O-acyltransferase (rxn10212_c), EC 2.3.1.51
   H+ + Myristoyl-CoA + 1-tetradecanoyl-sn-glycerol 3-phosphate <=> CoA + 1,2-ditetradecanoyl-sn-glycerol 3-phosphate  (cytosol)

57. diacylglycerol kinase (n-C14:0) (rxn08295_c), EC 2.7.1.107
   1,2-Diacyl-sn-glycerol ditetradecanoyl + ATP <=> 1,2-ditetradecanoyl-sn-glycerol 3-phosphate + ADP  (cytosol)

58. CDP-Diacylglycerol pyrophostatase (n-C14:0) (rxn08200_c), EC 3.6.1.26
   CDP-1,2-ditetradecanoylglycerol + H2O <=> CMP + H+ + 1,2-ditetradecanoyl-sn-glycerol 3-phosphate  (cytosol)

59. Deoxycytidine kinase (rxn38868_c), EC 2.7.1.74
   ATP + Deoxycytidine => H+ + dCMP + dGDP  (cytosol)

60. DNA replication (dna_rxn)
   dATP + 0.5 dCTP + TTP + 0.5 dGTP + 4 ATP + H2O => DNA replication + 4 ADP + 4 Phosphate + PPi  (cytosol)

61. rxn41598_c, EC 1.18.6.2
   40 H2O + 40 ATP + N2 + 12 Reduced-ferredoxins <=> 40 ADP + 40 Phosphate + 2 NH3 + 26 H+ + 3 H2 + 12 Oxidized-ferredoxins  (cytosol)

62. L Glutamate Ferredoxin Oxidoreductase Transaminating (rxn31383_c)
   10 2-Oxoglutarate + 10 L-Glutamine + 20 H+ + 7 Reducedferredoxin <=> 20 L-Glutamate + 7 Oxidizedferredoxin  (cytosol)

63. E 4 Hydroxy 3 Methylbut 2 En 1 Yl Diphosphate Oxidized Ferredoxin Oxidoreductase Hydrating (rxn31548_c)
   10 H+ + 5 2-C-methyl-D-erythritol2-4-cyclodiphosphate + 2 Reducedferredoxin <=> 5 H2O + 5 1-Hydroxy-2-methyl-2-butenyl 4-diphosphate + 2 Oxidizedferredoxin  (cytosol)

64. Protoporphyrinogen oxidase (rxn28460_c), EC 1.3.3.4
   3 O2 + 6 H+ + ProtoporphyrinogenIX <=> 6 H2O + Protoporphyrin  (cytosol)

65. protoporphyrinogen oxidase (anaerobic) (rxn09180_c), EC 1.3.3.4
   3 Fumarate + ProtoporphyrinogenIX <=> 3 Succinate + Protoporphyrin  (cytosol)

66. protoporphyrinogen oxidase anaerobic (rxn13893_c)
   ProtoporphyrinogenIX <=> 6 H+ + Protoporphyrin  (cytosol)

67. Sodium Pump (rxn18910_c), EC 3.6.3.9, 7.2.2.l
   H2O [extracellular] + ATP [cytosol] + 2 K+ [extracellular] + 3 Na+ [extracellular] <=> ADP [cytosol] + Phosphate [cytosol] + H+ [cytosol] + 2 K+ [cytosol] + 3 Na+ [cytosol]

68. (S)-2-Aceto-2-hydroxybutanoate pyruvate-lyase (carboxylating) (rxn03194_c), EC 2.2.1.6
   2-Oxobutyrate + 2-Hydroxyethyl-ThPP <=> 2-Aceto-2-hydroxybutanoate + TPP  (cytosol)

69. Lumped Isoleucine Synthesis (rxn33937_c), EC 1.1.1.86, 4.2.1.9
   2-Aceto-2-hydroxybutanoate + NADPH + H+ <=> H2O + NADP + 3MOP  (cytosol)

70. Hydrogen selenide:NADP+ oxidoreductase (rxn06418_c), EC 1.8.1.2
   3 H2O + 3 NADPH + Selenide <=> 3 NADP + 10 H+ + Selenite  (cytosol)

71. palmitoyl-UDP-glucosyltransferase (monoglucosyl) (rxn10280_c)
   UDP-glucose + 1,2-Diacyl-sn-glycerol dihexadecanoyl <=> UDP + Monoglucosyl-1,2 dipalmitoylglycerol  (cytosol)

72. palmitoyl-UDP-glucosyltransferase (diglucosyl) (rxn10271_c)
   UDP-glucose + Monoglucosyl-1,2 dipalmitoylglycerol <=> UDP + Diglucosyl-1,2 dipalmitoylglycerol  (cytosol)

73. RNA transcription (rna_rxn)
   0.5 CTP + 0.5 UTP + 2 ATP + 0.5 GTP + H2O => RNA transcription + 2 ADP + 2 Phosphate + PPi  (cytosol)

74. myristoyl-UDP-glucosyltransferase (monoglucosyl) (rxn10281_c)
   UDP-glucose + 1,2-Diacyl-sn-glycerol ditetradecanoyl <=> UDP + Monoglucosyl-1,2 dimyristoylglycerol  (cytosol)

75. myristoyl-UDP-glucosyltransferase (diglucosyl) (rxn10272_c)
   UDP-glucose + Monoglucosyl-1,2 dimyristoylglycerol <=> UDP + Diglucosyl-1,2 dimyristoylglycerol  (cytosol)

76. Citrate Oxaloacetate-Lyase (Forming Acetate From The Pro-S Carboxymethyl Group Of Citrate) (rxn00265_c), EC 4.1.3.6
   Citrate <=> Acetate + Oxaloacetate  (cytosol)

77. Myristicoyl-CoA desaturase (n-C14:0CoA -> n-C14:1CoA) (rxn09460_c)
   NADPH + O2 + 2 H+ + Myristoyl-CoA <=> 2 H2O + NADP + Tetradecenoyl-CoA  (cytosol)

Genes: cpn:CPn0414, cpn:CPn0058, cpn:CPn0548, rpc:RPC_0660, bcoh:BC6307_11290, bcy:Bcer98_3768, thet:F1847_00260, gtk:GT3570_06365, cpj:amiA, anm:GFC28_3580, sta:STHERM_c19760, cpn:CPn0033, mkc:kam1_162, cpj:cysQ, dal:Dalk_2742, kst:KSMBR1_2007, cpn:CPn0305, cpn:CPn0304, nio:NITINOP_1277, fer:FNB15_04195, gox:GOX0926, aua:M673_00105, cpn:CPn0238, pcay:FRD00_14370, rmg:Rhom172_0772, hyf:DTO96_101282, lagg:B0E33_10030, cpa:CP_0586, aba:Acid345_4728, ccz:CCALI_01261, cpn:CPn0438, cpn:CPn0833, cpn:CPn0219, rhj:HZY79_12550, cpn:CPn0406, cpn:CPn0832